Cardiolipin Biosynthesis CL(i-16:0/i-16:0/i-16:0/17:0) (PW467355)

Organism: Homo sapiens
Category: Metabolic

Summary:
Cardiolipin (CL) is an important component of the inner mitochondrial membrane where it constitutes about 20% of the total lipid composition. It is essential for the optimal function of numerous enzymes that are involved in mitochondrial energy metabolism (Wikipedia). Cardiolipin biosynthesis occurs mainly in the mitochondria, but there also exists an alternative synthesis route for CDP-diacylglycerol that takes place in the endoplasmic reticulum. This second route may supplement this pathway. All membrane-localized enzymes are coloured dark green in the image. First, dihydroxyacetone phosphate (or glycerone phosphate) from glycolysis is used by the cytosolic enzyme glycerol-3-phosphate dehydrogenase [NAD(+)] to synthesize sn-glycerol 3-phosphate. Second, the mitochondrial outer membrane enzyme glycerol-3-phosphate acyltransferase esterifies an acyl-group to the sn-1 position of sn-glycerol 3-phosphate to form 1-acyl-sn-glycerol 3-phosphate (lysophosphatidic acid or LPA). Third, the enzyme 1-acyl-sn-glycerol-3-phosphate acyltransferase converts LPA into phosphatidic acid (PA or 1,2-diacyl-sn-glycerol 3-phosphate) by esterifying an acyl-group to the sn-2 position of the glycerol backbone. PA is then transferred to the inner mitochondrial membrane to continue cardiolipin synthesis. Fourth, magnesium-dependent phosphatidate cytidylyltransferase catalyzes the conversion of PA into CDP-diacylglycerol. Fifth, CDP-diacylglycerol--glycerol-3-phosphate 3-phosphatidyltransferase synthesizes phosphatidylglycerophosphate (PGP). Sixth, phosphatidylglycerophosphatase and protein-tyrosine phosphatase dephosphorylates PGP to form phosphatidylglycerol (PG). Last, cardiolipin synthase catalyzes the synthesis of cardiolipin by transferring a phosphatidyl group from a second CDP-diacylglycerol to PG. It requires a divalent metal cation cofactor.

Reactions among these elements:
1. Dihydroxyacetone phosphate + NADH => Glycerol 3-phosphate + NAD; catalyst: Glycerol-3-phosphate dehydrogenase [NAD(+)], cytoplasmic (GPD1)

Proteins:
Glycerol-3-phosphate dehydrogenase [NAD(+)], cytoplasmic (GPD1, P21695); 1-Acyl-sn-glycerol-3-phosphate acyltransferase epsilon (AGPAT5, Q9NUQ2); Phosphatidate cytidylyltransferase 2 (CDS2, O95674); CDP-diacylglycerol--glycerol-3-phosphate 3-phosphatidyltransferase, mitochondrial (PGS1, Q32NB8); Phosphatidylglycerophosphatase and protein-tyrosine phosphatase 1 (PTPMT1, Q8WUK0); Cardiolipin synthase (CRLS1, Q9UJA2); Glycerol-3-phosphate acyltransferase

Genes in the diagram:
GPAM

Metabolites:
CDP-DG(i-16:0/i-16:0); Coenzyme A; Cytidine monophosphate; Cytidine triphosphate; Dihydroxyacetone phosphate; Glycerol 3-phosphate; Hydrogen Ion; Isohexadecanoyl-CoA; NAD; NADH; PG(16:0/16:0); Phosphate; Pyrophosphate; Water

References:
PMID 16678169, PMID 21173190, PMID 22409430, PMID 16460752